One subsystem of modelDecompSCT_new2 (opencobra/COBRA.papers), a genome-scale metabolic model of Homo sapiens: 3 reactions and 2 genes.

1. Adenine Phosphoribosyltransferase, EC 2.4.2.7, 2.4.2.8
   Adenine + 5-Phospho-Alpha-D-Ribose 1-Diphosphate => AMP + Diphosphate
   Genes: APRT

2. Guanine Phosphoribosyltransferase, EC 2.4.2.22, 2.4.2.7, 2.4.2.8
   Guanine + 5-Phospho-Alpha-D-Ribose 1-Diphosphate => Diphosphate + Guanosine-5'-Monophosphate
   Genes: HPRT1

3. Hypoxanthine Phosphoribosyltransferase (Hypoxanthine), EC 2.4.2.8
   Hypoxanthine + 5-Phospho-Alpha-D-Ribose 1-Diphosphate => Diphosphate + Inosine-5'-Monophosphate
   Genes: HPRT1

Subsystem: Nucleotide salvage pathway